GCF_000008545.1_ASM854v1 (knightmare0227/DuoMet): Cell Envelope Biosynthesis, Cellulose Metabolism
Organism: an organism or community that the file does not name
3 reactions.
The model file names no subsystems; reactions are grouped by the subsystem or pathway that their identifiers have in BiGG, VMH, KEGG or MetaCyc, so a group may be only a fragment of its pathway.

reaction | equation | compartment | EC | gene rule | PMID
CELLS: Cellulose synthase  UDP forming | H2O [cytosol] + 4 UDPglucose [cytosol] => Cellulose (n=4 repeating units) [periplasm] + 4 H+ [cytosol] + 4 UDP [cytosol] | several | - | - | -
CELASEpp: Endo 1 4 D glucanase cellolose | Cellulose (n=4 repeating units) + H2O => 2 Cellobiose | periplasm | - | - | -
BGLApp: Beta glucosidase  periplasmic | Cellobiose + H2O => 2 D-Glucose | periplasm | - | - | -